AGORA2 Lactobacillus crispatus JV V01: Drug metabolism
Organism: Lactobacillus crispatus JV V01
4 reactions and 2 genes.
Reactions are grouped by the subsystem they have in other AGORA2 strains.

- Chloramphenicol + H+ + NADPH ⇌ H2O + NADP+ + Nitrosochloramphenicol in the cytoplasm. Chloramphenicol Microbiota nitroreduction, encoded by 491076.4.309.peg.
- Clonazepam + 3 H+ + 3 NADPH ⇌ 7-Aminoclonazepam + 2 H2O + 3 NADP+ in the cytoplasm. Clonazepam Microbiota nitroreduction, encoded by 491076.4.309.peg.
- H2O + Lactulose → D-Fructose + D-Galactose in the extracellular. B-Galactosidase (Lactulose), Extracellular, encoded by 491076.4.769_10.peg.
- 3 H+ + 3 NADPH + Nitrazepam, Benzalin, Neozepam ⇌ 7-Amino Nitrozepam + 2 H2O + 3 NADP+ in the cytoplasm. Nitrazepam Microbiota nitroreduction, encoded by 491076.4.309.peg.

Genes: 491076.4.309.peg, 491076.4.769_10.peg